One subsystem of output (mishakula-group/BioEMMA_article), a genome-scale metabolic model of an organism or community that the file does not name: 33 reactions and 3 genes.

1. Butanoate:CoA ligase (AMP-forming), EC 6.2.1.2, 6.2.1.3
   ATP + CoA + Butyrate → PPi + H+ + AMP + Butyryl-CoA  (cytosol)
   Genes: BJKHBEAE_00184 or BJKHBEAE_00287 or BJKHBEAE_01531
   KEGG R01176; MetaNetX MNXR106852

2. Palmitate:CoA ligase (AMP-forming), EC 6.2.1.2, 6.2.1.3
   ATP + CoA + Palmitate → PPi + H+ + AMP + Palmitoyl-CoA  (cytosol)
   Genes: BJKHBEAE_00184 or BJKHBEAE_00287 or BJKHBEAE_01531
   KEGG R01280; MetaNetX MNXR99153

3. FACOAL140(ISO), EC 6.2.1.2, 6.2.1.3
   ATP + CoA + fa1 → PPi + AMP + fa1coa  (cytosol)
   Genes: BJKHBEAE_00184 or BJKHBEAE_00287 or BJKHBEAE_01531

4. FACOAL150(anteiso), EC 6.2.1.2, 6.2.1.3
   ATP + CoA + fa4 → PPi + AMP + fa4coa  (cytosol)
   Genes: BJKHBEAE_00184 or BJKHBEAE_00287 or BJKHBEAE_01531

5. FACOAL150(ISO), EC 6.2.1.2, 6.2.1.3
   ATP + CoA + fa3 → PPi + AMP + fa3coa  (cytosol)
   Genes: BJKHBEAE_00184 or BJKHBEAE_00287 or BJKHBEAE_01531

6. FACOAL160(ISO), EC 6.2.1.2, 6.2.1.3
   ATP + CoA + fa6 → PPi + AMP + fa6coa  (cytosol)
   Genes: BJKHBEAE_00184 or BJKHBEAE_00287 or BJKHBEAE_01531

7. FACOAL170(anteiso), EC 6.2.1.2, 6.2.1.3
   ATP + CoA + fa12 → PPi + AMP + fa12coa  (cytosol)
   Genes: BJKHBEAE_00184 or BJKHBEAE_00287 or BJKHBEAE_01531

8. FACOAL170(ISO), EC 6.2.1.2, 6.2.1.3
   ATP + CoA + fa11 → PPi + AMP + fa11coa  (cytosol)
   Genes: BJKHBEAE_00184 or BJKHBEAE_00287 or BJKHBEAE_01531

9. acyl-coenzyme A ligase, EC 6.2.1.2, 6.2.1.3
   ATP + CoA + Myristic acid → PPi + H+ + AMP + Myristoyl-CoA  (cytosol)
   Genes: BJKHBEAE_00184 or BJKHBEAE_00287 or BJKHBEAE_01531

10. fatty-acid-CoA ligase (decanoate transport via vectoral Co-A coupling), EC 6.2.1.2, 6.2.1.3
   ATP [cytosol] + CoA [cytosol] + H+ [extracellular space] + Decanoate [extracellular space] → PPi [cytosol] + 2 H+ [cytosol] + AMP [cytosol] + Decanoyl-CoA [cytosol]
   Genes: BJKHBEAE_00184 or BJKHBEAE_00287 or BJKHBEAE_01531

11. fatty-acid-CoA ligase (dodecanoate transport via vectoral Co-A coupling), EC 6.2.1.2, 6.2.1.3
   ATP [cytosol] + CoA [cytosol] + H+ [extracellular space] + ddca [extracellular space] → PPi [cytosol] + 2 H+ [cytosol] + AMP [cytosol] + Lauroyl-CoA [cytosol]
   Genes: BJKHBEAE_00184 or BJKHBEAE_00287 or BJKHBEAE_01531

12. fatty-acid-CoA ligase (tetradecanoate transport via vectoral Co-A coupling), EC 6.2.1.2, 6.2.1.3
   ATP [cytosol] + CoA [cytosol] + H+ [extracellular space] + Myristic acid [extracellular space] → PPi [cytosol] + 2 H+ [cytosol] + AMP [cytosol] + Myristoyl-CoA [cytosol]
   Genes: BJKHBEAE_00184 or BJKHBEAE_00287 or BJKHBEAE_01531

13. fatty-acid-CoA ligase (tetradecenoate transport via vectoral Co-A coupling), EC 6.2.1.2, 6.2.1.3
   ATP [cytosol] + CoA [cytosol] + H+ [extracellular space] + tetradecenoate [extracellular space] → PPi [cytosol] + H+ [cytosol] + AMP [cytosol] + Tetradecenoyl-CoA [cytosol]
   Genes: BJKHBEAE_00184 or BJKHBEAE_00287 or BJKHBEAE_01531

14. fatty-acid-CoA ligase (hexadecanoate transport via vectoral Co-A coupling), EC 6.2.1.2, 6.2.1.3
   ATP [cytosol] + CoA [cytosol] + H+ [extracellular space] + Palmitate [extracellular space] → PPi [cytosol] + 2 H+ [cytosol] + AMP [cytosol] + Palmitoyl-CoA [cytosol]
   Genes: BJKHBEAE_00184 or BJKHBEAE_00287 or BJKHBEAE_01531

15. fatty-acid-CoA ligase (hexadecenoate transport via vectoral Co-A coupling), EC 6.2.1.2, 6.2.1.3
   ATP [cytosol] + CoA [cytosol] + H+ [extracellular space] + hexadecenoate [extracellular space] → PPi [cytosol] + H+ [cytosol] + AMP [cytosol] + Hexadecenoyl-CoA [cytosol]
   Genes: BJKHBEAE_00184 or BJKHBEAE_00287 or BJKHBEAE_01531

16. fatty-acid-CoA ligase (octadecanoate transport via vectoral Co-A coupling), EC 6.2.1.2, 6.2.1.3
   ATP [cytosol] + CoA [cytosol] + H+ [extracellular space] + ocdca [extracellular space] → PPi [cytosol] + 2 H+ [cytosol] + AMP [cytosol] + strcoa [cytosol]
   Genes: BJKHBEAE_00184 or BJKHBEAE_00287 or BJKHBEAE_01531

17. fatty-acid-CoA ligase (octadecenoate transport via vectoral Co-A coupling), EC 6.2.1.2, 6.2.1.3
   ATP [cytosol] + CoA [cytosol] + H+ [extracellular space] + octadecenoate [extracellular space] → PPi [cytosol] + H+ [cytosol] + AMP [cytosol] + Octadecenoyl-CoA [cytosol]
   Genes: BJKHBEAE_00184 or BJKHBEAE_00287 or BJKHBEAE_01531

18. fatty-acid-CoA ligase (hexanoate transport via vectoral Co-A coupling), EC 6.2.1.2, 6.2.1.3
   ATP [cytosol] + CoA [cytosol] + H+ [extracellular space] + Hexanoate [extracellular space] → PPi [cytosol] + 2 H+ [cytosol] + AMP [cytosol] + Hexanoyl-CoA [cytosol]
   Genes: BJKHBEAE_00184 or BJKHBEAE_00287 or BJKHBEAE_01531

19. fatty-acid-CoA ligase (octanoate transport via vectoral Co-A coupling), EC 6.2.1.2, 6.2.1.3
   ATP [cytosol] + CoA [cytosol] + H+ [extracellular space] + octanoate [extracellular space] → PPi [cytosol] + 2 H+ [cytosol] + AMP [cytosol] + Octanoyl-CoA [cytosol]
   Genes: BJKHBEAE_00184 or BJKHBEAE_00287 or BJKHBEAE_01531

20. octanoyl-CoA ligase, EC 6.2.1.2, 6.2.1.3
   ATP + CoA + octanoate → PPi + H+ + AMP + Octanoyl-CoA  (cytosol)
   Genes: BJKHBEAE_00184 or BJKHBEAE_00287 or BJKHBEAE_01531
   MetaNetX MNXR99205

21. fatty-acid--CoA ligase (octadecynoate), EC 6.2.1.2, 6.2.1.3
   ATP + CoA + octadecynoate → PPi + AMP + Octadecynoyl-CoA  (cytosol)
   Genes: BJKHBEAE_00184 or BJKHBEAE_00287 or BJKHBEAE_01531

22. acyl-coenzyme A ligase, EC 6.2.1.2, 6.2.1.3
   ATP + CoA + ocdca → PPi + H+ + AMP + strcoa  (cytosol)
   Genes: BJKHBEAE_00184 or BJKHBEAE_00287 or BJKHBEAE_01531
   MetaNetX MNXR99164

23. acyl-coenzyme A ligase, EC 6.2.1.2, 6.2.1.3
   ATP + CoA + ddca → PPi + H+ + AMP + Lauroyl-CoA  (cytosol)
   Genes: BJKHBEAE_00184 or BJKHBEAE_00287 or BJKHBEAE_01531
   MetaNetX MNXR120051

24. fatty-acid--CoA ligase (decanoate), peroxisomal, EC 6.2.1.2, 6.2.1.3
   ATP + CoA + Decanoate → PPi + H+ + AMP + Decanoyl-CoA  (cytosol)
   Genes: BJKHBEAE_00184 or BJKHBEAE_00287 or BJKHBEAE_01531
   MetaNetX MNXR118203

25. fatty-acid--CoA ligase (Iso-C16:1), EC 6.2.1.2, 6.2.1.3
   ATP + CoA + Fatty acid (Iso-C16:1) ⇌ PPi + H+ + AMP + Iso-C16:1 CoA  (cytosol)
   Genes: BJKHBEAE_00184 or BJKHBEAE_00287 or BJKHBEAE_01531

26. fatty-acid--CoA ligase (anteiso-C17:1), EC 6.2.1.2, 6.2.1.3
   ATP + CoA + Fatty acid (Anteiso-C17:1) ⇌ PPi + H+ + AMP + Anteiso-C17:1 CoA  (cytosol)
   Genes: BJKHBEAE_00184 or BJKHBEAE_00287 or BJKHBEAE_01531

27. fatty-acid--CoA ligase (Iso-C17:1), EC 6.2.1.2, 6.2.1.3
   ATP + CoA + Fatty acid (Iso-C17:1) ⇌ PPi + H+ + AMP + Iso-C17:1 CoA  (cytosol)
   Genes: BJKHBEAE_00184 or BJKHBEAE_00287 or BJKHBEAE_01531

28. fatty-acid--CoA ligase (Iso-C14:0), EC 6.2.1.2, 6.2.1.3
   ATP + CoA + fa1 → PPi + AMP + Iso-C14:0 CoA  (cytosol)
   Genes: BJKHBEAE_00184 or BJKHBEAE_00287 or BJKHBEAE_01531

29. fatty-acid--CoA ligase (anteiso-C15:0), EC 6.2.1.2, 6.2.1.3
   ATP + CoA + fa4 → PPi + AMP + Anteiso-C15:0 CoA  (cytosol)
   Genes: BJKHBEAE_00184 or BJKHBEAE_00287 or BJKHBEAE_01531

30. fatty-acid--CoA ligase (Iso-C15:0), EC 6.2.1.2, 6.2.1.3
   ATP + CoA + fa3 → PPi + AMP + Iso-C15:0 CoA  (cytosol)
   Genes: BJKHBEAE_00184 or BJKHBEAE_00287 or BJKHBEAE_01531

31. fatty-acid--CoA ligase (Iso-C16:0), EC 6.2.1.2, 6.2.1.3
   ATP + CoA + fa6 → PPi + AMP + Iso-C16:0 CoA  (cytosol)
   Genes: BJKHBEAE_00184 or BJKHBEAE_00287 or BJKHBEAE_01531

32. fatty-acid--CoA ligase (Iso-C17:0), EC 6.2.1.2, 6.2.1.3
   ATP + CoA + fa11 → PPi + AMP + Iso-C17:0 CoA  (cytosol)
   Genes: BJKHBEAE_00184 or BJKHBEAE_00287 or BJKHBEAE_01531

33. acyl coa transferase (c18:1(c9)), EC 6.2.1.2, 6.2.1.3
   ATP + CoA + Oleate → PPi + H+ + AMP + cis-octadec-9-enoyl-coa  (cytosol)
   Genes: BJKHBEAE_00184 or BJKHBEAE_00287 or BJKHBEAE_01531
   MetaNetX MNXR122919

Subsystem: wax esters biosynthesis II